Reactions with no subsystem in Prevotella dentalis DSM 3688
Subsystem of EMBL GEMs Prevotella dentalis DSM 3688, a genome-scale metabolic model of Prevotella dentalis DSM 3688. It holds 8 reactions and 7 genes.

- L-Glutamate + Mercaptopyruvate → 2-Oxoglutarate + L-Cysteine in the cytosol. Cysteine transaminase irreversible (EC 2.6.1.3), no gene assigned.
- 0.000215957 10-Formyltetrahydrofolate + 0.497466 L-Alanine + 0.000215957 S-Adenosyl-L-methionine + 0.286451 L-Arginine + 0.233442 L-Asparagine + 0.233442 L-Aspartate + 52.4155 ATP + 0.00504062 Calcium + 0.00504062 Chloride + 0.000557809 CoA + 9.68419e-05 Co2+ + 0.129292 CTP + 0.000686609 Cu2+ + 0.0886878 L-Cysteine + 0.0253397 DATP + 0.0261638 DCTP + 0.0261638 DGTP + 0.0253397 DTTP + 0.000215957 FAD + 0.00650293 Fe2+ + 0.00756142 Fe3+ + 0.254849 L-Glutamine + 0.254849 L-Glutamate + 0.59329 Glycine + 0.208303 GTP + 47.0666 H2O + 0.0917461 L-Histidine + 0.281354 L-Isoleucine + 0.189029 Potassium + 0.436303 L-Leucine + 0.332324 L-Lysine + 0.148832 L-Methionine + 0.00840103 Magnesium + 0.000215957 5,10-Methylenetetrahydrofolate + 0.000669178 Mn2+ + 9.68419e-05 Menaquinol 8 + 0.00177318 NAD+ + 0.000432883 NADP+ + 0.179414 L-Phenylalanine + 0.214074 L-Proline + 0.000215957 Pyridoxal 5'-phosphate + 0.000215957 Riboflavin + 0.208977 L-Serine + 0.004201 Sulfate + 0.000215957 5,6,7,8-Tetrahydrofolate + 0.000215957 Thiamine diphosphate + 0.245675 L-Threonine + 0.0550478 L-Tryptophan + 0.133541 L-Tyrosine + 0.0968419 Undecaprenyl-diphospho-N-acetylmuramoyl-(N-acetylglucosamine)-L-ala-D-glu-meso-2,6-diaminopimeloyl-D-ala-D-ala + 0.139553 UTP + 0.409798 L-Valine + 0.000330231 Zinc → 52.2462 ADP + 52.2462 H+ + 52.242 Phosphate + 0.749462 Diphosphate in the cytosol. Biomass reaction, no gene assigned.
- Oxidized glutathione + 2 H2O ⇌ 2 Reduced glutathione + Hydrogen peroxide in the extracellular space. Glutathione peroxidase, encoded by WP_005843757.1.
- 3-Phospho-D-glyceroyl phosphate + ADP ⇌ 3-Phospho-D-glycerate + ATP in the cytosol. Phosphoglycerate kinase, encoded by WP_005843826.1.
- 3-Phospho-D-glycerate ⇌ D-Glycerate 2-phosphate in the cytosol. Phosphoglycerate mutase (EC 5.4.2.12), encoded by WP_005843929.1 or WP_005845709.1.
- D-Fructose → D-Glucose in the cytosol. Xylose isomerase (EC 5.3.1.5), encoded by WP_005846615.1.
- H+ + NADH + 2 NADP+ + Ferredoxin (reduced form 4:2) → NAD+ + 2 NADPH + Ferredoxin (oxidized form 4:2) in the cytosol. Ferredoxin : nadp reductase, encoded by WP_005846390.1.
- CoA + Pyruvate + Ferredoxin (oxidized form 4:2) ⇌ Acetyl-CoA + CO2 + H+ + Ferredoxin (reduced form 4:2) in the cytosol. Pyruvate synthase, encoded by WP_005844364.1.

Genes: WP_005846390.1, WP_005843757.1, WP_005843826.1, WP_005843929.1, WP_005845709.1, WP_005844364.1, WP_005846615.1